One subsystem of AGORA 1.03 Lactobacillus helveticus DSM 20075, a genome-scale metabolic model of Lactobacillus helveticus DSM 20075: 8 reactions and 4 genes.

- Acetyl-CoA + Butanoyl-CoA ⇌ 3-Oxohexanoyl-CoA + CoA in the cytosol. acetyl-CoA C-acyltransferase (butanoyl-CoA) (r) (EC 2.3.1.16, 2.3.1.9), encoded by 585520.4.peg.1171 or 585520.4.peg.1171.
- Acetyl-CoA + Hexanoyl-CoA (n-C6:0CoA) ⇌ 3-Oxooctanoyl-CoA + CoA in the cytosol. acetyl-CoA C-acyltransferase (hexanoyl-CoA) (r) (EC 2.3.1.9), encoded by 585520.4.peg.1171.
- Acetyl-CoA + Octanoyl-CoA (n-C8:0CoA) ⇌ 3-Oxodecanoyl-CoA + CoA in the cytosol. acetyl-CoA C-acyltransferase (octanoyl-CoA) (r) (EC 2.3.1.16, 2.3.1.9), encoded by 585520.4.peg.1171.
- Acetyl-CoA + Decanoyl-CoA (n-C10:0CoA) ⇌ 3-Oxododecanoyl-CoA + CoA in the cytosol. acetyl-CoA C-acyltransferase (decanoyl-CoA) (r) (EC 2.3.1.9), encoded by 585520.4.peg.1171.
- Acetyl-CoA + Dodecanoyl-CoA (n-C12:0CoA) ⇌ 3-Oxotetradecanoyl-CoA + CoA in the cytosol. acetyl-CoA C-acyltransferase (dodecanoyl-CoA) (r) (EC 2.3.1.16, 2.3.1.9), encoded by 585520.4.peg.1171.
- Acetyl-CoA + Tetradecanoyl-CoA (n-C14:0CoA) ⇌ 3-oxopalmitoyl-CoA(4-) + CoA in the cytosol. acetyl-CoA C-acyltransferase (tetradecanoyl-CoA) (r) (EC 2.3.1.155, 2.3.1.16, 2.3.1.9), encoded by 585520.4.peg.1171.
- acyl carrier protein + Acetyl-CoA ⇌ Acetyl-ACP + CoA in the cytosol. Acetyl Coenzyme A Acp Transacylase (EC 2.3.1.-, 2.3.1.179, 2.3.1.180), encoded by 585520.4.peg.199 and 585520.4.peg.203.
- acyl carrier protein + Malonyl-CoA ⇌ CoA + Malonyl-[acyl-carrier protein] in the cytosol. Malonyl Coenzyme A-Acp Transacylase (EC 2.3.1.-, 2.3.1.0, 2.3.1.39), encoded by 585520.4.peg.201.

Genes: 585520.4.peg.1171, 585520.4.peg.199, 585520.4.peg.203, 585520.4.peg.201

Subsystem: Fatty acid oxidation